One subsystem of AGORA2 Escherichia coli DEC15A, a genome-scale metabolic model of Escherichia coli DEC15A, version 2.01: 9 reactions and 19 genes.

- Acetyl-CoA + L-glutamate -> N-acetyl-L-glutamate(2-) + Coenzyme A + proton in the cytosol. N-acetylglutamate synthase (EC 2.3.1.1), encoded by 868206.3.3446_1.peg. MetaNetX MNXR30582.
- N(2)-acetyl-L-ornithine + Water <-> Acetate + Ornithine in the cytosol. Acetylornithine deacetylase, reversible (EC 3.5.1.14, 3.5.1.16), encoded by 868206.3.1694_14.peg or 868206.3.2214_10.peg or 868206.3.3279_14.peg or 868206.3.4022.peg. MetaNetX MNXR30607.
- L-arginine + Glycine <-> guanidinoacetic acid + Ornithine in the cytosol. Glycine Amidinotransferase, Cytosolic (EC 2.1.4.1), encoded by BC78_RS23715 or WP_000130189.1 or BC78_RS19895 or BC78_RS09920. MetaNetX MNXR100312.
- Carbamoyl phosphate + Ornithine <-> L-citrulline + proton + hydrogenphosphate in the cytosol. ornithine carbamoyltransferase (EC 2.1.3.3), encoded by 868206.3.5108_21.peg. MetaNetX MNXR51003.
- proton + Ornithine -> Carbon dioxide + Putrescine in the cytosol. Ornithine Decarboxylase (EC 4.1.1.17), encoded by (WP_001297242.1 or BC78_RS20590 or WP_000839757.1 or BC78_RS07525) or (BC78_RS08195 or WP_001120711.1). Rhea 22967; KEGG R00670; MetaNetX MNXR102209.
- S-Adenosylmethioninamine + Putrescine -> 5-Methylthioadenosine + proton + Spermidine in the cytosol. Spermidine Synthase (EC 2.5.1.16), encoded by BC78_RS23190. KEGG R01920; MetaNetX MNXR95860.
- 2-acetamido-5-oxopentanoate + Nicotinamide adenine dinucleotide phosphate + hydrogenphosphate <-> N-acetyl-L-gamma-glutamyl phosphate(3-) + proton + Nicotinamide adenine dinucleotide phosphate - reduced in the cytosol. N-acetyl-g-glutamyl-phosphate reductase (EC 1.2.1.38), encoded by 868206.3.4798.peg. MetaNetX MNXR571.
- L-Glutamate 5-semialdehyde -> 1-Pyrroline-5-carboxylate + Water + proton in the cytosol. L-Glutamate 5-Semialdehyde Dehydratase (Spontaneous), no gene assigned. Rhea 28237; KEGG R03314; MetaNetX MNXR99897.
- L-glutamine + Pyruvate -> 2-oxoglutaramate + L-alanine in the cytosol. L-Glutamine:Pyruvate Aminotransferase (EC 2.6.1.15), encoded by WP_000069232.1. KEGG R00576; MetaNetX MNXR105309.

Genes: 868206.3.3446_1.peg, 868206.3.1694_14.peg, 868206.3.2214_10.peg, 868206.3.3279_14.peg, 868206.3.4022.peg, 868206.3.4798.peg, BC78_RS23715, WP_000130189.1, BC78_RS19895, BC78_RS09920, 868206.3.5108_21.peg, WP_001297242.1, BC78_RS20590, WP_000839757.1, BC78_RS07525, BC78_RS08195, WP_001120711.1, BC78_RS23190, WP_000069232.1

Subsystem: Urea cycle